AGORA2 Helicobacter pylori GAM231Ai: Arginine and proline metabolism
Organism: Helicobacter pylori GAM231Ai
26 reactions and 32 genes.
Reactions are grouped by the subsystem they have in other AGORA2 strains.

1. 1-Pyrroline-4-hydroxy-2-carboxylate aminohydrolase (decyclizing), EC 3.5.4.22
   1-Pyrroline-4-hydroxy-2-carboxylate + H2O + H+ ⇌ 2,5-Dioxopentanoate + Ammonium  (cytoplasm)
   Genes: HMPREF1405_RS07695

2. 5-deoxyadenosine nuclosidase
   5-Deoxyadenosine + H2O → 5-deoxyribose + Adenine  (cytoplasm)

3. N-acetylornithine carbamoyltransferase, EC 2.1.3.9
   N(2)-acetyl-L-ornithine + Carbamoyl phosphate → N-Acetyl-L-citrulline + phosphate  (cytoplasm)
   Genes: HMPREF1405_RS06460 or WP_001941985.1

4. Adenosylmethionine Decarboxylase, EC 4.1.1.50
   S-Adenosyl-L-methionine + H+ → S-Adenosylmethioninamine + CO2  (cytoplasm)

5. amidase, EC 3.5.1.4
   4-Guanidinobutanamide + H2O → 4-Guanidinobutanoate + Ammonium  (cytoplasm)
   Genes: HMPREF1405_RS05045

6. L-Arginine:glycine amidinotransferase
   4-Aminobutanoate + L-arginine ⇌ 4-Guanidinobutanoate + Ornithine  (cytoplasm)
   Genes: WP_001942196.1 or HMPREF1405_RS07740

7. ornithine transaminase, EC 2.6.1.13
   2-Oxoglutarate + Ornithine → L-Glutamate 5-semialdehyde + L-glutamate  (cytoplasm)

8. amidase, EC 3.5.1.4
   H2O + 2-Phenylacetamide → Ammonium + phenylacetate  (cytoplasm)
   Genes: HMPREF1405_RS05045

9. amidase, EC 3.5.1.4
   Acetamide + H2O → Acetate + Ammonium  (cytoplasm)
   Genes: HMPREF1405_RS05045

10. amidase, EC 3.5.1.4
   Acrylamide + H2O → acrylate + Ammonium  (cytoplasm)
   Genes: HMPREF1405_RS05045

11. arginine decarboxylase, EC 4.1.1.19
   L-arginine + H+ → agmatinium(2+) + CO2  (cytoplasm)
   Genes: WP_001158584.1 or HMPREF1405_RS09360

12. Agmantine deiminase, EC 3.5.3.12
   agmatinium(2+) + H2O → N-Carbamoylputrescine + Ammonium  (cytoplasm)
   Genes: HMPREF1405_RS04285

13. Creatinine iminohydrolase
   creatinine + H2O + H+ ⇌ N-Methylhydantoin + Ammonium  (cytoplasm)
   Genes: HMPREF1405_RS08795 or WP_000825030.1 or HMPREF1405_RS08805

14. L-Erythro-4-Hydroxyglutamate:2-Oxoglutarate Aminotransferase, EC 2.6.1.1
   2-Oxoglutarate + erythro-4-hydroxy-L-glutamate(1-) → 4-hydroxy-2-oxoglutarate(2-) + L-glutamate  (cytoplasm)
   Genes: WP_001942562.1 or HMPREF1405_RS09895

15. 2-dehydro-3-deoxy-phosphogluconate aldolase, EC 4.1.2.14
   4-hydroxy-2-oxoglutarate(2-) ⇌ glyoxylate + Pyruvate  (cytoplasm)
   Genes: (HMPREF1405_RS03015 and HMPREF1405_RS03015) or HMPREF1405_RS03015

16. gamma-glutamyl-gamma aminobutyric acid dehydrogenase, EC 1.2.1.-
   gamma-glutamyl-gamma-butyraldehyde + H2O + NADP+ ⇌ gamma-glutamyl-gamma aminobutyric acid + 2 H+ + NADPH  (cytoplasm)
   Genes: HMPREF1405_RS09395 or WP_001942473.1

17. Gamma-glutamyl-gamma aminobutyric acid dehydrogenase, NAD, EC 1.2.1.-
   gamma-glutamyl-gamma-butyraldehyde + H2O + NAD+ ⇌ gamma-glutamyl-gamma aminobutyric acid + 2 H+ + NADH  (cytoplasm)
   Genes: WP_001942473.1 or HMPREF1405_RS09395

18. Glutathionylspermidine synthetase, EC 6.3.1.8
   ATP + Reduced glutathione + Spermidine → ADP + Glutathionylspermidine + H+ + phosphate  (cytoplasm)
   Genes: WP_001941494.1

19. methylthioadenosine nucleosidase, EC 3.2.2.16
   5-Methylthioadenosine + H2O → 5-Methylthio-D-ribose + Adenine  (cytoplasm)

20. L-ProlineNADP+ 5-oxidoreductase, EC 1.5.1.2
   NADP+ + L-proline ⇌ 1-Pyrroline-5-carboxylate + 2 H+ + NADPH  (cytoplasm)
   Genes: WP_001942342.1 or HMPREF1405_RS08545

21. L-ProlineNAD+ 5-Oxidoreductase, EC 1.5.1.2, 1.5.99.8
   NAD+ + L-proline → 1-Pyrroline-5-carboxylate + 2 H+ + NADH  (cytoplasm)
   Genes: HMPREF1405_RS08545 or WP_001942342.1

22. Proline Dehydrogenase, EC 1.5.-.-, 1.5.99.8
   FAD + L-proline → 1-Pyrroline-5-carboxylate + FADH2 + H+  (cytoplasm)
   Genes: HMPREF1405_RS04245

23. Proline dehydrogenase (trans-4-Hydroxy-L-proline), EC 1.5.99.8
   trans-4-hydroxy-L-proline + FAD ⇌ L-1-Pyrroline-3-hydroxy-5-carboxylate + FADH2 + H+  (cytoplasm)
   Genes: HMPREF1405_RS04245

24. Spermidine:putrescine 4-aminobutyltransferase
   Putrescine + Spermidine ⇌ trimethylenediaminium + Homospermidine  (cytoplasm)
   Genes: WP_025449873.1

25. Putrescine:putrescine 4-aminobutyltransferase (ammonia-forming)
   2 Putrescine ⇌ Homospermidine + Ammonium  (cytoplasm)
   Genes: WP_025449873.1

26. urease, EC 3.5.1.5
   H2O + 2 H+ + Urea → CO2 + 2 Ammonium  (cytoplasm)
   Genes: (HMPREF1405_RS04165 and HMPREF1405_RS04160 and HMPREF1405_RS04160) or ((WP_000583025.1 or HMPREF1405_RS04175) and (WP_000238761.1 or HMPREF1405_RS04185) and HMPREF1405_RS04190 and (WP_033704178.1 or HMPREF1405_RS04180)) or HMPREF1405_RS04790

Genes: HMPREF1405_RS07695, HMPREF1405_RS06460, WP_001941985.1, HMPREF1405_RS04285, HMPREF1405_RS05045, WP_001942196.1, HMPREF1405_RS07740, WP_001158584.1, HMPREF1405_RS09360, HMPREF1405_RS08795, WP_000825030.1, HMPREF1405_RS08805, HMPREF1405_RS03015, WP_001942562.1, HMPREF1405_RS09895, HMPREF1405_RS09395, WP_001942473.1, WP_001941494.1, WP_001942342.1, HMPREF1405_RS08545, HMPREF1405_RS04245, WP_025449873.1, HMPREF1405_RS04165, HMPREF1405_RS04160, WP_000583025.1, HMPREF1405_RS04175, WP_000238761.1, HMPREF1405_RS04185, HMPREF1405_RS04190, WP_033704178.1, HMPREF1405_RS04180, HMPREF1405_RS04790